YL58 (AGStecher/OMM12-Resource): trehalose degradation IV
Organism: Blautia producta
7 reactions and 2 genes.

- Phosphate + TRHL => D-Glucose + beta-D-Glucose 1-phosphate in the cytosol. alpha,alpha-Trehalose:orthophosphate beta-D-glucosyltransferase (EC 2.4.1.64), encoded by QQQ95359_1. KEGG R02727, R06053; MetaNetX MNXR107696.
- D-Glucose + ATP => H+ + ADP + D-glucose-6-phosphate in the cytosol. ATP:D-glucose 6-phosphotransferase (EC 2.7.1.1, 2.7.1.2), encoded by QQQ91997_1. KEGG R00299; MetaNetX MNXR100612.
- beta-D-Glucose 1-phosphate <=> beta-D-Glucose 6-phosphate in the cytosol. beta-D-Glucose 1-phosphate 1,6-phosphomutase (EC 5.4.2.6), no gene assigned. KEGG R02728; MetaNetX MNXR102549.
- Phosphate + TRHL => beta-D-Glucose + beta-D-Glucose 1-phosphate in the cytosol. alpha,alpha-Trehalose:orthophosphate beta-D-glucosyltransferase (EC 2.4.1.64), encoded by QQQ95359_1.
- beta-D-Glucose + ATP => H+ + ADP + beta-D-Glucose 6-phosphate in the cytosol. ATP:beta-D-glucose 6-phosphotransferase (EC 2.7.1.1, 2.7.1.2), encoded by QQQ91997_1. KEGG R01600; MetaNetX MNXR107081.
- Phosphate + TRHL => beta-D-Glucose 1-phosphate + ALPHA-D-GLUCOSE in the cytosol. alpha,alpha-Trehalose:orthophosphate beta-D-glucosyltransferase (EC 2.4.1.64), encoded by QQQ95359_1.
- ATP + ALPHA-D-GLUCOSE => H+ + ADP + 6-O-phosphonato-alpha-D-glucopyranose in the cytosol. ATP:alpha-D-glucose 6-phosphotransferase (EC 2.7.1.1, 2.7.1.2), encoded by QQQ91997_1.